Geobacter metallireducens GS-15_GCF_000012925.1.seed (wupeng1998/PEAR): Thiamine metabolism
Organism: Geobacter metallireducens
8 reactions and 7 genes.
The model file names no subsystems; reactions are grouped by the subsystem or pathway that their identifiers have in BiGG, VMH, KEGG or MetaCyc, so a group may be only a fragment of its pathway.

1. ATP:4-amino-5-hydroxymethyl-2-methylpyrimidine 5-phosphotransferase (rxn02484_c0), EC 2.7.1.49
   ATP + Toxopyrimidine => ADP + H+ + 4-Amino-5-phosphomethyl-2-methylpyrimidine  (cytosol)
   Genes: WP_004512845.1

2. ATP:4-amino-2-methyl-5-phosphomethylpyrimidine phosphotransferase (rxn03108_c0), EC 2.7.4.7
   ATP + H+ + 4-Amino-5-phosphomethyl-2-methylpyrimidine => ADP + 4-Amino-2-methyl-5-diphosphomethylpyrimidine  (cytosol)
   Genes: WP_004512845.1

3. 2-methyl-4-amino-5-hydroxymethylpyrimidine-diphosphate:4-methyl-5-(2-phosphoethyl)-thiazole 2-methyl-4-aminopyridine-5-methenyltransferase (rxn02305_c0), EC 2.5.1.3
   4-Methyl-5--2-phosphoethyl-thiazole + 4-Amino-2-methyl-5-diphosphomethylpyrimidine => PPi + Thiamine phosphate  (cytosol)
   Genes: WP_004512845.1

4. ATP:thiamin-phosphate phosphotransferase (rxn00438_c0), EC 2.7.4.16
   ATP + H+ + Thiamine phosphate => ADP + TPP  (cytosol)
   Genes: WP_004512651.1

5. thiamine-phosphate diphosphorylase (rxn23042_c0), EC 2.5.1.3
   2 H+ + 4-Amino-2-methyl-5-diphosphomethylpyrimidine + 2-(2-Carboxy-4-methylthiazol-5-yl)ethyl phosphate => CO2 + PPi + Thiamine phosphate  (cytosol)
   Genes: WP_004512845.1

6. thiC (gene name) (rxn20643_c0), EC 4.1.99.17
   S-Adenosyl-L-methionine + AIR <=> Formate + L-Methionine + H+ + CO + 4-Amino-5-phosphomethyl-2-methylpyrimidine + 5'-Deoxyadenosine  (cytosol)
   Genes: WP_004512846.1 or WP_004513840.1

7. 1-Deoxy-D-xylulose-5-phosphate pyruvate-lyase (carboxylating) (rxn03909_c0), EC 2.2.1.7
   Pyruvate + H+ + Glyceraldehyde3-phosphate => CO2 + 1-deoxy-D-xylulose5-phosphate  (cytosol)
   Genes: WP_004511909.1 or WP_004513982.1

8. 2-(2-carboxy-4-methylthiazol-5-yl)ethyl phosphate isomerase (rxn16823_c0), EC 5.3.99.10
   (2R,5Z)-4-methyl-5-[2-(phosphonatooxy)ethylidene]-2,5-dihydro-1,3-thiazole-2-carboxylate => 2-(2-Carboxy-4-methylthiazol-5-yl)ethyl phosphate  (cytosol)
   Genes: WP_004512871.1

Genes: WP_004512845.1, WP_004511909.1, WP_004513982.1, WP_004512651.1, WP_004512871.1, WP_004512846.1, WP_004513840.1